Purine catabolism in Salmonella enterica subsp enterica serovar Agona str 48 E 08
Subsystem of AGORA2 Salmonella enterica subsp enterica serovar Agona str 48 E 08, a genome-scale metabolic model of Salmonella enterica subsp enterica serovar Agona str 48 E 08, version 2.01. It holds 17 reactions and 23 genes.

1. 5aizc decarboxylase, EC 4.1.1.21
   5-amino-1-(5-phospho-D-ribosyl)imidazole-4-carboxylate + H+ -> 5-amino-1-(5-phospho-D-ribosyl)imidazole + CO2  (cytosol)
   Genes: (SA48_RS09255 and SA48_RS09260) or SA48_RS09255 or SA48_RS09260

2. 5-Hydroxyisourate amidohydrolase
   5-Hydroxyisourate + H2O <-> 5-Hydroxy-2-oxo-4-ureido-2,5-dihydro-1H-imidazole-5-carboxylate + H+  (cytosol)
   Genes: WP_000459942.1 or WP_000126601.1 or SA48_RS21800

3. Adenosine Deaminase, EC 3.5.4.4
   Adenosine + H2O + H+ -> Inosine + Ammonium  (cytosol)
   Genes: SA48_RS12430 or WP_000565565.1

4. Purine-Nucleoside Phosphorylase (Inosine), EC 2.4.2.1, 2.4.2.15
   Inosine + phosphate <-> Hypoxanthine + alpha-D-Ribose 1-phosphate  (cytosol)
   Genes: SA48_RS19865 or SA48_RS18410 or (WP_001119748.1 or WP_000224864.1)

5. Purine-Nucleoside Phosphorylase (Deoxyinosine), EC 2.4.2.1, 2.4.2.4
   Deoxyinosine + phosphate <-> 2-Deoxy-D-ribose 1-phosphate + Hypoxanthine  (cytosol)
   Genes: SA48_RS19865 or SA48_RS18410 or (WP_001119748.1 or WP_000224864.1)

6. Purine-Nucleoside Phosphorylase (Deoxyadenosine), EC 2.4.2.1
   2-deoxyadenosine + phosphate <-> 2-Deoxy-D-ribose 1-phosphate + Adenine  (cytosol)
   Genes: SA48_RS19865 or SA48_RS18410 or (WP_000224864.1 or WP_001119748.1)

7. Purine-Nucleoside Phosphorylase (Deoxyguanosine), EC 2.4.2.1, 2.4.2.4
   Deoxyguanosine + phosphate <-> 2-Deoxy-D-ribose 1-phosphate + Guanine  (cytosol)
   Genes: SA48_RS19865 or SA48_RS18410 or (WP_000224864.1 or WP_001119748.1)

8. Guanine Deaminase, EC 3.5.4.3
   Guanine + H2O + H+ -> Ammonium + Xanthine  (cytosol)
   Genes: WP_000565565.1 or SA48_RS12430

9. Xanthine phosphoribosyltransferase, reversible, EC 2.4.2.22, 2.4.2.8
   Diphosphate + Xanthosine 5-phosphate <-> 5-Phospho-alpha-D-ribose 1-diphosphate + Xanthine  (cytosol)
   Genes: SA48_RS24290 or SA48_RS25715 or WP_001292018.1

10. Purine-Nucleoside Phosphorylase (Guanosine), EC 2.4.2.1, 2.4.2.15
   Guanosine + phosphate <-> Guanine + alpha-D-Ribose 1-phosphate  (cytosol)
   Genes: SA48_RS19865 or SA48_RS18410 or (WP_000224864.1 or WP_001119748.1)

11. Purine nucleoside:orthophosphate ribosyltransferase
   Nebularine + phosphate <-> Purine + alpha-D-Ribose 1-phosphate  (cytosol)
   Genes: WP_000224864.1 or WP_001119748.1

12. adenosine hydrolase, EC 3.2.2.8
   Adenosine + H2O -> Adenine + D-ribose  (cytosol)
   Genes: SA48_RS19475

13. allantoinase, EC 3.5.2.5
   Allantoin + H2O -> allantoate + H+  (cytosol)
   Genes: SA48_RS09205

14. Allantoate amidinohydrolase, EC 3.5.3.4
   allantoate + H2O <-> (-)-Ureidoglycolate + Urea  (cytosol)
   Genes: WP_000195681.1

15. ureidoglycolate dehydrogenase, EC 1.1.1.154
   NAD+ + (-)-Ureidoglycolate -> H+ + NADH + Oxalureate  (cytosol)
   Genes: (WP_000703929.1 or SA48_RS09230 or WP_000104231.1) or (WP_000104231.1 or SA48_RS09230 or WP_000703929.1)

16. (S)-urdglyc[c]:nad[c]P+ oxidoreductase, EC 1.1.1.154
   NADP+ + (-)-Ureidoglycolate <-> H+ + NADPH + Oxalureate  (cytosol)
   Genes: (WP_000703929.1 or SA48_RS09230 or WP_000104231.1) or (WP_000703929.1 or WP_000104231.1 or SA48_RS09230)

17. 5-Nucleotidase (IMP), EC 3.1.3.5, 3.1.3.99
   H2O + IMP -> Inosine + phosphate  (cytosol)
   Genes: SA48_RS24575 or SA48_RS09065 or SA48_RS19560